One subsystem of EMBL GEMs Fusobacterium russii ATCC 25533 593A, a genome-scale metabolic model of Fusobacterium russii ATCC 25533 593A: 11 reactions and 8 genes.
The model file names no subsystems; reactions are grouped by the subsystem or pathway that their identifiers have in BiGG, VMH, KEGG or MetaCyc, so a group may be only a fragment of its pathway.

1. Calcium / sodium antiporter (1:1)
   Calcium [cytosol] + Sodium [periplasm] <=> Sodium [cytosol] + Calcium [periplasm]

2. Cadmium (+2) transport in via permease (no H+)
   Cadmium [periplasm] => Cadmium [cytosol]

3. Chloride transport out via proton antiport (2:1) (periplasm)
   H+ [cytosol] + 2 Chloride [periplasm] => 2 Chloride [cytosol] + H+ [periplasm]
   Genes: WP_022819248.1

4. Copper transport in via permease (no H+)
   Cu2+ [periplasm] => Cu2+ [cytosol]

5. Iron (II) transport in via proton symport (periplasm)
   Fe2+ [periplasm] + H+ [periplasm] => Fe2+ [cytosol] + H+ [cytosol]
   Genes: WP_026338937.1

6. Potassium transport in via proton symport (periplasm)
   H+ [periplasm] + Potassium [periplasm] => H+ [cytosol] + Potassium [cytosol]
   Genes: WP_022819451.1 or WP_022819599.1

7. Magnesium (Mg+2) ABC transporter (ubtake, periplasm), EC 3.6.3.2
   ATP [cytosol] + H2O [cytosol] + Magnesium [periplasm] => ADP [cytosol] + H+ [cytosol] + Magnesium [cytosol] + Phosphate [cytosol]
   Genes: WP_022818720.1 or WP_022819111.1 or WP_022819920.1

8. Ammonia reversible transport (periplasm)
   Ammonium [periplasm] <=> Ammonium [cytosol]
   Genes: none (spontaneous)

9. Nickle (Ni+2) transport out via proton antiport (periplasm)
   Nickel [cytosol] + H+ [periplasm] => H+ [cytosol] + Nickel [periplasm]

10. Sulfate transport in via proton symport (periplasm to cytoplasm)
   H+ [periplasm] + Sulfate [periplasm] => H+ [cytosol] + Sulfate [cytosol]

11. Zinc (Zn+2) ABC transporter, efflux (periplasm), EC 3.6.3.5
   ATP [cytosol] + H2O [cytosol] + Zinc [cytosol] => ADP [cytosol] + H+ [cytosol] + Phosphate [cytosol] + Zinc [periplasm]
   Genes: WP_022820058.1

Subsystem: Inorganic Ion Transport and Metabolism